One subsystem of AGORA2 Staphylococcus aureus M1394, a genome-scale metabolic model of Staphylococcus aureus M1394, version 2.01: 10 reactions and 4 genes.

1. DCMP Deaminase, EC 3.5.4.12
   dCMP + H2O + H+ <=> dUMP + Ammonium  (cytosol)
   Genes: U93_RS15795

2. 5-Nucleotidase (dUMP), EC 3.1.3.5, 3.1.3.89
   dUMP + H2O => Deoxyuridine + phosphate  (cytosol)
   Genes: U93_RS08320

3. 5-Nucleotidase (UMP), EC 3.1.3.5
   H2O + UMP => phosphate + Uridine  (cytosol)
   Genes: U93_RS08320

4. Pyrimidine-Nucleoside Phosphorylase (Uracil), EC 2.4.2.2, 2.4.2.3
   phosphate + Uridine <=> alpha-D-Ribose 1-phosphate + uracil  (cytosol)
   Genes: U93_RS05365

5. pyrimidine nucleoside phosphorylase cytosine, EC 2.4.2.2
   cytosine + alpha-D-Ribose 1-phosphate <=> Cytidine + phosphate  (cytosol)
   Genes: U93_RS05365

6. Cytidine Deaminase, EC 3.5.4.5
   Cytidine + H2O + H+ => Ammonium + Uridine  (cytosol)
   Genes: U93_RS15695

7. 5-Nucleotidase (dCMP), EC 3.1.3.5, 3.1.3.89
   dCMP + H2O => Deoxycytidine + phosphate  (cytosol)
   Genes: U93_RS08320

8. Deoxycytidine Deaminase, EC 3.5.4.5
   Deoxycytidine + H2O + H+ => Deoxyuridine + Ammonium  (cytosol)
   Genes: U93_RS15695

9. 5-Nucleotidase (CMP), EC 3.1.3.5, 3.1.3.91
   CMP + H2O => Cytidine + phosphate  (cytosol)
   Genes: U93_RS08320

10. 5-Nucleotidase (dTMP), EC 3.1.3.35, 3.1.3.5, 3.1.3.89
   dTMP + H2O => phosphate + Thymidine  (cytosol)
   Genes: U93_RS08320

Subsystem: Pyrimidine catabolism